One subsystem of NCI_H226 (SysBioChalmers/EnzymeConstrained_humanModels), a genome-scale metabolic model of Homo sapiens: 4 reactions and 2 genes.

- NAD+ + pregnenolone => H+ + NADH + pregn-5-ene-3,20-dione in the cytosol. 3Beta-Hydroxy-Delta5-Steroid Dehydrogenase (EC 1.1.1.145), encoded by HSD3B1. PMID 2243100, 2770297, 1944309, 12832414.
- pregn-5-ene-3,20-dione => progesterone in the cytosol. Steroid Delta-Isomerase (EC 5.3.3.1), encoded by HSD3B1. PMID 2243100, 2770297, 1944309, 12832414.
- 17alpha-hydroxyprogesterone + NADPH + O2 => 4-androstene-3,17-dione + acetate + H2O + NADP+ in the cytosol. HMR_1985 (EC 1.14.99.-), encoded by BCO2. PMID 7578007, 10049998.
- 17alpha-hydroxyprogesterone + NADPH + O2 <=> 4-androstene-3,17-dione + acetate + H2O + NADP+ in the endoplasmic reticulum. HMR_1987 (EC 1.14.99.-), encoded by BCO2. PMID 7578007, 10049998.

Subsystem: Glucocorticoid biosynthesis